Ligilactobacillus_salivarius_MAG_01_testmultiplegenomes (TheMEMOLab/SalmonMicrobialGenomeAtlas_SMGA): Porphyrin and chlorophyll metabolism
Organism: Ligilactobacillus salivarius
12 reactions.
The model file names no subsystems; reactions are grouped by the subsystem or pathway that their identifiers have in BiGG, VMH, KEGG or MetaCyc, so a group may be only a fragment of its pathway.

1. 5 aminolevulinate hydro lyase adding 5 aminolevulinate and cyclizing porphobilinogen forming, EC 4.2.1.24
   2 5-Amino-4-oxopentanoate -> 2 H2O + H+ + Porphobilinogen  (cytosol)
   Genes: unknown gene

2. porphobilinogen 4 2 carboxyethyl 3 carboxymethylpyrrol 2 ylmethyltransferase hydrolysing, EC 2.5.1.61, 4.3.1.8
   H2O + 4 Porphobilinogen -> 4 Ammonium + Hydroxymethylbilane  (cytosol)
   Genes: unknown gene

3. Hydroxymethylbilane hydro lyasecyclizing, EC 4.2.1.75
   Hydroxymethylbilane -> H2O + Uroporphyrinogen III  (cytosol)
   Genes: unknown gene

4. S adenosyl L methionine uroporphyrin III C methyltransferase, EC 2.1.1.107
   2 S-Adenosyl-L-methionine + Uroporphyrinogen III -> H+ + 2 S-Adenosyl-L-homocysteine + Dihydrosirohydrochlorin  (cytosol)
   Genes: unknown gene

5. S Adenosyl L methionine uroporphyrin III C methyltransferase, EC 1.3.1.76
   Nicotinamide adenine dinucleotide + Dihydrosirohydrochlorin -> 2 H+ + Nicotinamide adenine dinucleotide - reduced + Sirohydrochlorin  (cytosol)
   Genes: unknown gene

6. S Adenosyl L methionine uroporphyrin III C methyltransferase, EC 4.99.1.4
   Fe2+ + Sirohydrochlorin -> 2 H+ + Siroheme  (cytosol)
   Genes: unknown gene

7. Nicotinate nucleotide dimethylbenzimidazole phospho D ribosyltransferase, EC 2.4.2.21
   Nicotinate D-ribonucleotide + 5,6-Dimethylbenzimidazole -> H+ + Nicotinate + N1-(5-Phospho-alpha-D-ribosyl)-5,6-dimethylbenzimidazole  (cytosol)
   Genes: unknown gene

8. R04594, EC 3.1.3.73
   H2O + N1-(5-Phospho-alpha-D-ribosyl)-5,6-dimethylbenzimidazole -> Phosphate + N1-(alpha-D-ribosyl)-5,6-dimethylbenzimidazole  (cytosol)
   Genes: unknown gene

9. R05223, EC 2.7.8.26
   N1-(alpha-D-ribosyl)-5,6-dimethylbenzimidazole + Adenosine-GDP-cobinamide -> H+ + GMP + Adenosylcobalamin  (cytosol)
   Genes: unknown gene

10. ATP cobinamide Cobeta adenosyltransferase, EC 2.5.1.17
   ATP + H+ + Cobinamide -> Adenosyl cobinamide + Inorganic triphosphate  (cytosol)
   Genes: unknown gene

11. R05221, EC 2.7.1.156
   ATP + Adenosyl cobinamide -> H+ + ADP + Adenosyl cobinamide phosphate  (cytosol)
   Genes: unknown gene

12. R05222, EC 2.7.7.62
   GTP + Adenosyl cobinamide phosphate -> H+ + Diphosphate + Adenosine-GDP-cobinamide  (cytosol)
   Genes: unknown gene